One subsystem of KBase model GCF_000321415.2, a genome-scale metabolic model of Thioalkalivibrio nitratireducens DSM 14787: 19 reactions and 16 genes.
The model file names no subsystems; reactions are grouped by the subsystem or pathway that their identifiers have in BiGG, VMH, KEGG or MetaCyc, so a group may be only a fragment of its pathway.

1. ATP:shikimate 3-phosphotransferase, EC 2.7.1.71
   ATP + Shikimate <-> ADP + H+ + 3-phosphoshikimate  (cytosol)
   Genes: TVNIR_RS16415

2. Phosphoenolpyruvate:3-phosphoshikimate 5-O-(1-carboxyvinyl)-transferase, EC 2.5.1.19
   Phosphoenolpyruvate + 3-phosphoshikimate <-> Phosphate + 5-O--1-Carboxyvinyl-3-phosphoshikimate  (cytosol)
   Genes: TVNIR_RS08495

3. 5-O-(1-Carboxyvinyl)-3-phosphoshikimate phosphate-lyase (chorismate-forming), EC 4.2.3.5
   5-O--1-Carboxyvinyl-3-phosphoshikimate -> Phosphate + Chorismate  (cytosol)
   Genes: TVNIR_RS14830

4. Chorismate pyruvate-lyase (amino-accepting), EC 4.1.3.27
   L-Glutamine + Chorismate -> Pyruvate + L-Glutamate + H+ + Anthranilate  (cytosol)
   Genes: TVNIR_RS01645 and TVNIR_RS01660

5. N-(5-Phospho-D-ribosyl)anthranilate:pyrophosphate phosphoribosyl-transferase, EC 2.4.2.18
   Anthranilate + PRPP -> PPi + H+ + N-5-phosphoribosyl-anthranilate  (cytosol)
   Genes: TVNIR_RS01665

6. N-(5-Phospho-beta-D-ribosyl)anthranilate ketol-isomerase, EC 5.3.1.24
   N-5-phosphoribosyl-anthranilate <-> 1-(2-carboxyphenylamino)-1-deoxyribulose 5-phosphate  (cytosol)
   Genes: TVNIR_RS05675

7. 1-(2-Carboxyphenylamino)-1-deoxy-D-ribulose-5-phosphate carboxy-lyase(cyclizing), EC 4.1.1.48
   H+ + 1-(2-carboxyphenylamino)-1-deoxyribulose 5-phosphate -> H2O + CO2 + Indoleglycerol phosphate  (cytosol)
   Genes: TVNIR_RS01670

8. (1S,2R)-1-C-(indol-3-yl)glycerol 3-phosphate D-glyceraldehyde-3-phosphate-lyase, EC 4.1.2.8, 4.2.1.20
   Indoleglycerol phosphate <-> Glyceraldehyde3-phosphate + indol  (cytosol)
   Genes: TVNIR_RS05685 and TVNIR_RS05680

9. L-serine hydro-lyase (adding indole; L-tryptophan-forming), EC 4.2.1.122, 4.2.1.20
   L-Serine + indol -> H2O + L-Tryptophan  (cytosol)
   Genes: TVNIR_RS05685 and TVNIR_RS05680

10. chorismate pyruvate-lyase (amino-accepting; anthranilate-forming), EC 4.1.3.27
   NH3 + Chorismate -> H2O + Pyruvate + H+ + Anthranilate  (cytosol)
   Genes: TVNIR_RS01645 and TVNIR_RS01660

11. Chorismate pyruvatemutase, EC 5.4.99.5
   Chorismate -> Prephenate  (cytosol)

12. Prephenate:NAD+ oxidoreductase(decarboxylating), EC 1.3.1.12
   NAD + Prephenate -> NADH + CO2 + p-hydroxyphenylpyruvate  (cytosol)
   Genes: TVNIR_RS08500

13. Prephenate:NADP+ oxidoreductase(decarboxylating), EC 1.3.1.13
   NADP + Prephenate -> NADPH + CO2 + p-hydroxyphenylpyruvate  (cytosol)
   Genes: TVNIR_RS08500

14. prephenate hydro-lyase (decarboxylating; phenylpyruvate-forming), EC 4.2.1.51, 4.2.1.91
   H+ + Prephenate -> H2O + CO2 + Phenylpyruvate  (cytosol)
   Genes: TVNIR_RS08510

15. L-arogenate:2-oxoglutarate aminotransferase, EC 2.6.1.57, 2.6.1.78
   Oxaloacetate + Pretyrosine <-> L-Aspartate + Prephenate  (cytosol)
   Genes: TVNIR_RS08505

16. Shikimate:NADP+ 3-oxidoreductase, EC 1.1.1.25, 1.1.1.282
   NADP + Shikimate <-> NADPH + H+ + 3-Dehydroshikimate  (cytosol)
   Genes: TVNIR_RS01895

17. Phosphoenolpyruvate:D-erythrose-4-phosphate C-(1-carboxyvinyl)transferase (phosphate hydrolysing, 2-carboxy-2-oxoethyl-forming), EC 2.5.1.54, 4.1.2.15
   H2O + Phosphoenolpyruvate + D-Erythrose4-phosphate -> Phosphate + DAHP  (cytosol)
   Genes: TVNIR_RS12420

18. 2-Dehydro-3-deoxy-D-arabino-heptonate 7-phosphate phosphate-lyase (cyclyzing), EC 4.2.3.4
   DAHP -> Phosphate + 5-Dehydroquinate  (cytosol)
   Genes: TVNIR_RS16475

19. 3-Dehydroquinate hydro-lyase, EC 4.2.1.10
   5-Dehydroquinate -> H2O + 3-Dehydroshikimate  (cytosol)

Genes: TVNIR_RS05685, TVNIR_RS05680, TVNIR_RS16415, TVNIR_RS08500, TVNIR_RS16475, TVNIR_RS01645, TVNIR_RS01660, TVNIR_RS01895, TVNIR_RS08510, TVNIR_RS14830, TVNIR_RS08505, TVNIR_RS05675, TVNIR_RS01665, TVNIR_RS08495, TVNIR_RS12420, TVNIR_RS01670

Subsystem: Phenylalanine, tyrosine and tryptophan biosynthesis